A KEGG organism pathway
Organism: Staphylococcus aureus subsp. aureus Mu3 (MRSA/hetero-VISA) (Prokaryotes > Bacteria > Bacilli > Staphylococcus)
Genes are placed on KEGG's reference pathway by orthology. The organism may not use every step.

[Reactions]
4-Methylcatechol => 2-Hydroxy-5-methyl-cis,cis-muconic semialdehyde. 4-Methylcatechol + Oxygen <=> 2-Hydroxy-5-methyl-cis,cis-muconic semialdehyde (R05295, EC 1.13.11.2). Catalysed by catechol 2,3-dioxygenase: SAHV_1184, SAHV_2506.
2-Hydroxy-5-methyl-cis,cis-muconate <=> 2-Oxo-5-methyl-cis-muconate (R05389, EC 5.3.2.6). Catalysed by 4-oxalocrotonate tautomerase: graC (SAHV_1351).
2,3-Dihydroxytoluene => 2-Hydroxy-6-keto-2,4-heptadienoate. 2,3-Dihydroxytoluene + Oxygen <=> 2-Hydroxy-6-keto-2,4-heptadienoate (R04089, EC 1.13.11.2). Catalysed by catechol 2,3-dioxygenase: SAHV_1184, SAHV_2506.

Name of this pathway: Xylene degradation - Staphylococcus aureus subsp. aureus Mu3 (MRSA/hetero-VISA)
KEGG pathway saw00622
Class: Metabolism > Xenobiotics biodegradation and metabolism
